P1_B8 (Mvgnu/glyclact): Aromatic Compound degradation
Organism: an organism or community that the file does not name
4 reactions and 3 genes.
The model file names no subsystems; reactions are grouped by the subsystem or pathway that their identifiers have in BiGG, VMH, KEGG or MetaCyc, so a group may be only a fragment of its pathway.

1. Benzaldehyde dehydrogenase (BZDH), EC 1.2.1.28, 1.2.1.29
   Benzaldehyde + H2O + Nicotinamide adenine dinucleotide <-> Benzoate + 2 H+ + Nicotinamide adenine dinucleotide - reduced  (cytosol)
   Genes: MOOJMJEB_03148

2. 2-[hydroxy(phenyl)methyl]-succinyl-CoA dehydrogenase (HMPSCD)
   (Hydroxymethylphenyl)succinyl-CoA + Nicotinamide adenine dinucleotide <-> H+ + Nicotinamide adenine dinucleotide - reduced + O-Succinylbenzoyl-CoA  (cytosol)
   Genes: MOOJMJEB_00803

3. Phenylphosphate synthase (PHEPS), EC 2.7.9.-
   ATP + H2O + Phenol <-> AMP + 2 H+ + Phosphate + Phenylphosphate  (cytosol)
   Genes: MOOJMJEB_03272

4. 4-hydroxybenzaldehyde dehydrogenase (VNDH_2), EC 1.2.1.28, 1.2.1.64
   4-Hydroxybenzaldehyde + H2O + Nicotinamide adenine dinucleotide <-> 4-Hydroxybenzoate + 2 H+ + Nicotinamide adenine dinucleotide - reduced  (cytosol)
   Genes: MOOJMJEB_03148